Exchange and demand reactions in Neisseria elongata
Subsystem of 495.30 (emmamglass/ProbioticsAndWomensHealth), a genome-scale metabolic model of Neisseria elongata. It holds 48 reactions.

Boundary reactions, extracellular, both ways: Deoxyguanosine; L-Valine; Folate; Adenosine; Trithionate; L-Asparagine; Pyridoxol; Ca2+; Nitrate; H2O; Na+; D-Fructose; PAN; Phosphate; Nicotinamide; L-Tryptophan; Cytidine; L-Tyrosine; Mg; L-Histidine; L-Proline; BIOT; Co2+; Riboflavin; Thiamin; K+; Fe2+; Mn2+; Cl-; L-Leucine; L-Methionine; Nitrite; L-Glutamate; L-Phenylalanine; H+; Menaquinol 8; L-Alanine; L-Arginine; L-Aspartate; L-Cysteine; L-Glutamine; Glycine; L-Isoleucine; L-Lysine; L-Serine; L-Threonine; D-Glucose.
Boundary reactions, cytosol, leaves the system: Biomass.